One subsystem of filtered-Reactions.tbl (DriesClose/Validation-PaRMMoSaHN), a genome-scale metabolic model of an organism or community that the file does not name: 3 reactions and 2 genes.

reaction | equation | compartment | EC | gene rule | PMID
ATP:L-glutamate 5-phosphotransferase | ATP + L-Glutamate ⇌ ADP + L-Glutamyl 5-phosphate | cytosol | 2.7.2.11 | KDHFCO_04635 | -
L-glutamate-5-semialdehyde:NADP+ 5-oxidoreductase (phosphorylating) | H+ + NADPH + L-Glutamyl 5-phosphate → Phosphate + NADP + L-Glutamate5-semialdehyde | cytosol | 1.2.1.41 | KDHFCO_04640 | -
(S)-4-Amino-5-oxopentanoate:NADP+ 5-oxidoreductase | NADPH + L-Glutamyl 1-phosphate → Phosphate + NADP + L-Glutamate1-semialdehyde | cytosol | 1.2.1.41 | KDHFCO_04640 | -

Subsystem: L-proline biosynthesis I